One subsystem of Mergem of CHO translated to metanetx (mergem v1.1.0) (natJimenez/eukaryo_methods), a genome-scale metabolic model of an organism or community that the file does not name: 8 reactions and 828 genes (part 1 of 3).

1. ribonucleoside triphosphate phosphatase
   H2O + CTP -> H+ + phosphate + CDP  (cytosol)
   Genes: gp_EGW__ZERO____SIX____NINE____ONE____ZERO______FOUR____SIX______ONE__ or gp_EGV__NINE____NINE____EIGHT____FIVE____EIGHT______FOUR____SIX______ONE__ or gp_EGW__ONE____ZERO____THREE____FOUR____TWO______FOUR____SIX______ONE__ or gp_EGW__ONE____TWO____FIVE____ONE____FIVE______FOUR____SIX______ONE__ or gp_EGW__ZERO____ONE____ONE____EIGHT____SIX______FOUR____SIX______ONE__ or gp_EGW__ZERO____SIX____FIVE____FOUR____FOUR______FOUR____SIX______ONE__ or gp_EGW__ZERO____FOUR____FOUR____FIVE____ONE______FOUR____SIX______ONE__ or gp_EGV__NINE____EIGHT____SIX____TWO____FOUR______FOUR____SIX______ONE__ or gp_EGW__ONE____TWO____SIX____ZERO____NINE______FOUR____SIX______ONE__ or gp_EGV__NINE____SIX____FIVE____EIGHT____ONE______FOUR____SIX______ONE__ or gp_EGW__ONE____ZERO____FOUR____ONE____SEVEN______FOUR____SIX______ONE__ or gp_EGW__ZERO____ONE____NINE____FIVE____EIGHT______FOUR____SIX______ONE__ or gp_EGV__NINE____FIVE____SEVEN____TWO____ONE______FOUR____SIX______ONE__ or gp_EGV__NINE____THREE____TWO____SEVEN____NINE______FOUR____SIX______ONE__ or gp_EGV__NINE____SIX____FOUR____FIVE____FIVE______FOUR____SIX______ONE__ or gp_EGW__ZERO____THREE____SEVEN____ONE____SIX______FOUR____SIX______ONE__ or gp_EGV__NINE____FIVE____EIGHT____ZERO____ZERO______FOUR____SIX______ONE__ or gp_EGW__ONE____ONE____SIX____ONE____EIGHT______FOUR____SIX______ONE__ or gp_EGW__ZERO____NINE____THREE____TWO____NINE______FOUR____SIX______ONE__ or gp_EGV__NINE____EIGHT____ZERO____ZERO____FOUR______FOUR____SIX______ONE__ or gp_EGV__NINE____EIGHT____SIX____ZERO____SEVEN______FOUR____SIX______ONE__ or gp_EGW__ZERO____ZERO____SIX____NINE____FOUR______FOUR____SIX______ONE__ or gp_EGV__NINE____FIVE____FIVE____NINE____ZERO______FOUR____SIX______ONE__ or gp_EGW__ZERO____TWO____ONE____NINE____FIVE______FOUR____SIX______ONE__ or gp_EGW__ONE____ONE____EIGHT____FIVE____SIX______FOUR____SIX______ONE__ or gp_EGV__NINE____THREE____TWO____FOUR____FOUR______FOUR____SIX______ONE__ or gp_EGV__NINE____EIGHT____FOUR____THREE____ONE______FOUR____SIX______ONE__ or gp_EGW__ZERO____EIGHT____FIVE____ZERO____THREE______FOUR____SIX______ONE__ or gp_EGV__NINE____FOUR____SIX____THREE____ONE______FOUR____SIX______ONE__ or gp_EGW__ZERO____SIX____ZERO____FOUR____NINE______FOUR____SIX______ONE__ or gp_EGW__ONE____FOUR____ZERO____THREE____FIVE______FOUR____SIX______ONE__ or gp_EGV__NINE____FIVE____TWO____SEVEN____ONE______FOUR____SIX______ONE__ or gp_EGV__NINE____NINE____ONE____SEVEN____FOUR______FOUR____SIX______ONE__ or gp_EGW__ZERO____EIGHT____TWO____SEVEN____FIVE______FOUR____SIX______ONE__ or gp_EGV__NINE____SEVEN____THREE____FIVE____SIX______FOUR____SIX______ONE__ or gp_EGV__NINE____ONE____SEVEN____ZERO____TWO______FOUR____SIX______ONE__ or gp_EGW__ZERO____THREE____SEVEN____EIGHT____EIGHT______FOUR____SIX______ONE__ or gp_EGW__ZERO____SIX____SIX____NINE____FIVE______FOUR____SIX______ONE__ or gp_EGW__ONE____FOUR____ZERO____SIX____ONE______FOUR____SIX______ONE__ or gp_EGW__ZERO____ONE____ZERO____SIX____EIGHT______FOUR____SIX______ONE__ or gp_EGW__ZERO____THREE____SEVEN____NINE____ZERO______FOUR____SIX______ONE__ or gp_EGW__ONE____ONE____FIVE____TWO____EIGHT______FOUR____SIX______ONE__ or gp_EGV__NINE____THREE____EIGHT____NINE____ONE______FOUR____SIX______ONE__ or gp_EGW__ZERO____THREE____FOUR____FIVE____FIVE______FOUR____SIX______ONE__ or gp_EGW__ZERO____ONE____SIX____SIX____ONE______FOUR____SIX______ONE__ or gp_EGW__ONE____FOUR____TWO____ONE____FIVE______FOUR____SIX______ONE__ or gp_EGV__NINE____ONE____EIGHT____TWO____EIGHT______FOUR____SIX______ONE__ or gp_EGV__NINE____SEVEN____NINE____TWO____SEVEN______FOUR____SIX______ONE__ or gp_EGW__ZERO____SIX____FOUR____EIGHT____EIGHT______FOUR____SIX______ONE__ or gp_EGW__ZERO____SIX____SIX____FIVE____ONE______FOUR____SIX______ONE__ or gp_EGW__ONE____FOUR____TWO____ONE____NINE______FOUR____SIX______ONE__ or gp_EGW__ONE____THREE____SEVEN____SIX____EIGHT______FOUR____SIX______ONE__ or gp_EGW__ZERO____ZERO____SEVEN____ONE____FOUR______FOUR____SIX______ONE__ or gp_EGV__NINE____SEVEN____THREE____NINE____TWO______FOUR____SIX______ONE__ or gp_EGW__ZERO____NINE____ONE____ONE____ZERO______FOUR____SIX______ONE__ or gp_EGW__ONE____FIVE____THREE____SEVEN____ONE______FOUR____SIX______ONE__ or gp_EGW__ZERO____NINE____FIVE____ONE____THREE______FOUR____SIX______ONE__ or gp_EGV__NINE____TWO____FOUR____EIGHT____ONE______FOUR____SIX______ONE__ or gp_EGV__NINE____SIX____SEVEN____EIGHT____EIGHT______FOUR____SIX______ONE__ or gp_EGW__ZERO____ZERO____EIGHT____ONE____TWO______FOUR____SIX______ONE__ or gp_EGW__ONE____ONE____ONE____SIX____SIX______FOUR____SIX______ONE__ or gp_EGV__NINE____SIX____ZERO____ZERO____SIX______FOUR____SIX______ONE__ or gp_EGW__ZERO____ZERO____SEVEN____SEVEN____NINE______FOUR____SIX______ONE__ or gp_EGW__ZERO____SEVEN____ZERO____SEVEN____EIGHT______FOUR____SIX______ONE__ or gp_EGW__ZERO____ZERO____SIX____FIVE____FOUR______FOUR____SIX______ONE__ or gp_EGW__ZERO____ONE____SIX____EIGHT____THREE______FOUR____SIX______ONE__ or gp_EGV__NINE____FOUR____EIGHT____NINE____TWO______FOUR____SIX______ONE__ or gp_EGW__ZERO____FOUR____THREE____SEVEN____EIGHT______FOUR____SIX______ONE__ or gp_EGW__ZERO____TWO____TWO____EIGHT____ZERO______FOUR____SIX______ONE__ or gp_EGW__ZERO____SEVEN____SIX____ZERO____SEVEN______FOUR____SIX______ONE__ or gp_EGV__NINE____FIVE____ONE____SEVEN____SEVEN______FOUR____SIX______ONE__ or gp_EGW__ZERO____EIGHT____NINE____FOUR____ONE______FOUR____SIX______ONE__ or gp_EGW__ONE____ZERO____FIVE____SEVEN____FIVE______FOUR____SIX______ONE__ or gp_EGV__NINE____NINE____ZERO____EIGHT____FIVE______FOUR____SIX______ONE__ or gp_EGW__ONE____ZERO____FOUR____ZERO____FOUR______FOUR____SIX______ONE__ or gp_EGV__NINE____TWO____ZERO____SIX____TWO______FOUR____SIX______ONE__ or gp_EGW__ZERO____NINE____TWO____SEVEN____NINE______FOUR____SIX______ONE__ or gp_EGW__ONE____THREE____EIGHT____SEVEN____ONE______FOUR____SIX______ONE__ or gp_EGW__ZERO____SIX____SEVEN____TWO____FIVE______FOUR____SIX______ONE__ or gp_EGV__NINE____NINE____SIX____TWO____TWO______FOUR____SIX______ONE__ or gp_EGW__ZERO____FOUR____SEVEN____NINE____EIGHT______FOUR____SIX______ONE__ or gp_EGV__NINE____SEVEN____TWO____EIGHT____NINE______FOUR____SIX______ONE__ or gp_EGV__NINE____ONE____EIGHT____FIVE____NINE______FOUR____SIX______ONE__ or gp_EGV__NINE____NINE____SIX____NINE____FIVE______FOUR____SIX______ONE__ or gp_EGW__ONE____TWO____NINE____TWO____ONE______FOUR____SIX______ONE__ or gp_EGV__NINE____FOUR____SIX____NINE____TWO______FOUR____SIX______ONE__ or gp_EGW__ONE____ZERO____SEVEN____SIX____SEVEN______FOUR____SIX______ONE__ or gp_EGW__ZERO____EIGHT____SIX____FOUR____TWO______FOUR____SIX______ONE__ or gp_EGW__ZERO____SIX____FOUR____ONE____SEVEN______FOUR____SIX______ONE__ or gp_EGW__ONE____TWO____TWO____NINE____FOUR______FOUR____SIX______ONE__ or gp_EGV__NINE____ONE____FOUR____EIGHT____ZERO______FOUR____SIX______ONE__ or gp_EGV__NINE____SEVEN____ZERO____ONE____THREE______FOUR____SIX______ONE__ or gp_EGV__NINE____ONE____SEVEN____EIGHT____THREE______FOUR____SIX______ONE__ or gp_EGW__ZERO____NINE____TWO____NINE____TWO______FOUR____SIX______ONE__ or gp_EGW__ZERO____ZERO____EIGHT____NINE____NINE______FOUR____SIX______ONE__ or gp_EGW__ZERO____NINE____EIGHT____NINE____SIX______FOUR____SIX______ONE__ or gp_EGW__ZERO____FOUR____NINE____TWO____EIGHT______FOUR____SIX______ONE__ or gp_EGW__ZERO____SEVEN____TWO____EIGHT____ONE______FOUR____SIX______ONE__ or gp_EGW__ONE____THREE____SIX____SIX____THREE______FOUR____SIX______ONE__ or gp_EGW__ONE____FIVE____ZERO____NINE____THREE______FOUR____SIX______ONE__ or gp_EGW__ZERO____SEVEN____TWO____EIGHT____TWO______FOUR____SIX______ONE__ or gp_EGW__ZERO____ZERO____TWO____FIVE____SEVEN______FOUR____SIX______ONE__ or gp_EGV__NINE____THREE____FIVE____ONE____FOUR______FOUR____SIX______ONE__ or gp_EGV__NINE____THREE____NINE____FIVE____THREE______FOUR____SIX______ONE__ or gp_EGV__NINE____SIX____ONE____EIGHT____THREE______FOUR____SIX______ONE__ or gp_EGW__ZERO____ONE____THREE____TWO____EIGHT______FOUR____SIX______ONE__ or gp_EGW__ZERO____SEVEN____EIGHT____FIVE____ONE______FOUR____SIX______ONE__ or gp_EGW__ZERO____SEVEN____FIVE____SIX____ZERO______FOUR____SIX______ONE__ or gp_EGW__ONE____TWO____THREE____SEVEN____THREE______FOUR____SIX______ONE__ or gp_EGV__NINE____NINE____ONE____SEVEN____TWO______FOUR____SIX______ONE__ or gp_EGW__ZERO____TWO____SEVEN____FOUR____SIX______FOUR____SIX______ONE__ or gp_EGW__ZERO____EIGHT____SIX____NINE____FIVE______FOUR____SIX______ONE__ or gp_EGW__ZERO____SIX____TWO____TWO____FOUR______FOUR____SIX______ONE__ or gp_EGW__ONE____ZERO____EIGHT____THREE____SEVEN______FOUR____SIX______ONE__ or gp_EGW__ZERO____FOUR____SEVEN____FIVE____FOUR______FOUR____SIX______ONE__ or gp_EGW__ZERO____THREE____THREE____SEVEN____ZERO______FOUR____SIX______ONE__ or gp_EGW__ONE____ONE____SIX____NINE____ONE______FOUR____SIX______ONE__ or gp_EGV__NINE____THREE____ZERO____SIX____TWO______FOUR____SIX______ONE__ or gp_EGW__ZERO____SIX____EIGHT____SEVEN____FOUR______FOUR____SIX______ONE__ or gp_EGV__NINE____TWO____NINE____EIGHT____THREE______FOUR____SIX______ONE__ or gp_EGV__NINE____FOUR____ZERO____TWO____FOUR______FOUR____SIX______ONE__ or gp_EGW__ONE____ZERO____EIGHT____FIVE____SEVEN______FOUR____SIX______ONE__ or gp_EGV__NINE____SEVEN____FOUR____FIVE____ZERO______FOUR____SIX______ONE__ or gp_EGW__ZERO____EIGHT____THREE____ZERO____EIGHT______FOUR____SIX______ONE__ or gp_EGV__NINE____SEVEN____EIGHT____SEVEN____SEVEN______FOUR____SIX______ONE__ or gp_EGW__ZERO____ZERO____EIGHT____ONE____ONE______FOUR____SIX______ONE__ or gp_EGW__ONE____FOUR____FIVE____SIX____NINE______FOUR____SIX______ONE__ or gp_EGW__ONE____THREE____FIVE____TWO____EIGHT______FOUR____SIX______ONE__ or gp_EGV__NINE____ONE____EIGHT____TWO____SEVEN______FOUR____SIX______ONE__ or gp_EGW__ONE____FIVE____ONE____ONE____EIGHT______FOUR____SIX______ONE__ or gp_EGV__NINE____SEVEN____TWO____TWO____NINE______FOUR____SIX______ONE__ or gp_EGW__ZERO____SEVEN____ZERO____FIVE____FOUR______FOUR____SIX______ONE__ or gp_EGV__NINE____FIVE____TWO____SIX____THREE______FOUR____SIX______ONE__ or gp_EGV__NINE____TWO____FOUR____EIGHT____TWO______FOUR____SIX______ONE__ or gp_EGV__NINE____ONE____EIGHT____SIX____ONE______FOUR____SIX______ONE__ or gp_EGV__NINE____ONE____EIGHT____THREE____ONE______FOUR____SIX______ONE__ or gp_EGW__ZERO____FOUR____FIVE____TWO____NINE______FOUR____SIX______ONE__ or gp_EGW__ONE____ONE____TWO____ONE____TWO______FOUR____SIX______ONE__ or gp_EGV__NINE____SEVEN____ZERO____ONE____TWO______FOUR____SIX______ONE__ or gp_EGV__NINE____THREE____ONE____ZERO____FIVE______FOUR____SIX______ONE__ or gp_EGW__ZERO____SIX____NINE____THREE____NINE______FOUR____SIX______ONE__ or gp_EGV__NINE____TWO____ZERO____FIVE____ZERO______FOUR____SIX______ONE__ or gp_EGW__ONE____ZERO____SEVEN____THREE____NINE______FOUR____SIX______ONE__ or gp_EGV__NINE____FIVE____TWO____SEVEN____ZERO______FOUR____SIX______ONE__ or gp_EGW__ZERO____FOUR____TWO____FOUR____SEVEN______FOUR____SIX______ONE__ or gp_EGV__NINE____SEVEN____FOUR____TWO____SIX______FOUR____SIX______ONE__ or gp_EGV__NINE____SEVEN____THREE____NINE____SEVEN______FOUR____SIX______ONE__ or gp_EGV__NINE____NINE____THREE____EIGHT____SEVEN______FOUR____SIX______ONE__ or gp_EGV__NINE____NINE____ONE____FIVE____EIGHT______FOUR____SIX______ONE__ or gp_EGV__NINE____NINE____SEVEN____ZERO____EIGHT______FOUR____SIX______ONE__ or gp_EGV__NINE____FOUR____EIGHT____SEVEN____NINE______FOUR____SIX______ONE__ or gp_EGW__ZERO____ZERO____FOUR____EIGHT____FIVE______FOUR____SIX______ONE__ or gp_EGW__ONE____FOUR____FIVE____SIX____ZERO______FOUR____SIX______ONE__ or gp_EGW__ZERO____THREE____SIX____FOUR____ONE______FOUR____SIX______ONE__ or gp_EGV__NINE____NINE____FOUR____THREE____FOUR______FOUR____SIX______ONE__ or gp_EGV__NINE____FIVE____SEVEN____NINE____SEVEN______FOUR____SIX______ONE__ or gp_EGV__NINE____FIVE____ZERO____ZERO____SIX______FOUR____SIX______ONE__ or gp_EGW__ONE____THREE____THREE____EIGHT____ZERO______FOUR____SIX______ONE__ or gp_EGW__ZERO____NINE____THREE____ONE____FOUR______FOUR____SIX______ONE__ or gp_EGW__ONE____ONE____ZERO____FOUR____SEVEN______FOUR____SIX______ONE__ or gp_EGW__ZERO____FOUR____ONE____ONE____ZERO______FOUR____SIX______ONE__ or gp_EGW__ZERO____EIGHT____FOUR____ZERO____THREE______FOUR____SIX______ONE__ or gp_EGW__ZERO____THREE____SEVEN____ONE____SEVEN______FOUR____SIX______ONE__ or gp_EGW__ZERO____TWO____SEVEN____NINE____ONE______FOUR____SIX______ONE__ or gp_EGW__ZERO____ONE____NINE____ZERO____ONE______FOUR____SIX______ONE__ or gp_EGW__ZERO____TWO____NINE____ZERO____EIGHT______FOUR____SIX______ONE__ or gp_EGV__NINE____TWO____NINE____NINE____THREE______FOUR____SIX______ONE__ or gp_EGW__ONE____TWO____EIGHT____THREE____ONE______FOUR____SIX______ONE__ or gp_EGW__ZERO____NINE____SEVEN____FIVE____ZERO______FOUR____SIX______ONE__ or gp_EGW__ZERO____SIX____THREE____TWO____FOUR______FOUR____SIX______ONE__ or gp_EGW__ZERO____NINE____FOUR____SIX____SIX______FOUR____SIX______ONE__ or gp_EGV__NINE____ONE____EIGHT____EIGHT____FIVE______FOUR____SIX______ONE__ or gp_EGV__NINE____SIX____FIVE____THREE____FOUR______FOUR____SIX______ONE__ or gp_EGV__NINE____SIX____FIVE____SIX____ONE______FOUR____SIX______ONE__ or gp_EGV__NINE____FIVE____SEVEN____FIVE____NINE______FOUR____SIX______ONE__ or gp_EGV__NINE____NINE____SEVEN____TWO____NINE______FOUR____SIX______ONE__ or gp_EGV__NINE____ONE____EIGHT____EIGHT____THREE______FOUR____SIX______ONE__ or gp_EGV__NINE____ONE____FOUR____SIX____EIGHT______FOUR____SIX______ONE__ or gp_EGV__NINE____FOUR____EIGHT____EIGHT____FIVE______FOUR____SIX______ONE__ or gp_EGV__NINE____NINE____TWO____ONE____NINE______FOUR____SIX______ONE__ or gp_EGW__ZERO____SIX____EIGHT____SEVEN____ZERO______FOUR____SIX______ONE__ or gp_EGW__ONE____THREE____ZERO____THREE____EIGHT______FOUR____SIX______ONE__ or gp_EGW__ONE____TWO____TWO____EIGHT____THREE______FOUR____SIX______ONE__ or gp_EGW__ZERO____TWO____NINE____ZERO____FOUR______FOUR____SIX______ONE__ or gp_EGV__NINE____TWO____ZERO____THREE____SIX______FOUR____SIX______ONE__ or gp_EGV__NINE____FIVE____ZERO____ZERO____FIVE______FOUR____SIX______ONE__ or gp_EGW__ZERO____FOUR____THREE____FOUR____THREE______FOUR____SIX______ONE__ or gp_EGV__NINE____SEVEN____ZERO____FOUR____FIVE______FOUR____SIX______ONE__ or gp_EGW__ONE____ONE____SEVEN____EIGHT____FIVE______FOUR____SIX______ONE__ or gp_EGW__ONE____FOUR____SIX____ONE____FOUR______FOUR____SIX______ONE__ or gp_EGV__NINE____FIVE____SEVEN____ZERO____SEVEN______FOUR____SIX______ONE__ or gp_EGV__NINE____NINE____ZERO____ONE____FOUR______FOUR____SIX______ONE__ or gp_EGW__ONE____ONE____THREE____ZERO____TWO______FOUR____SIX______ONE__ or gp_EGW__ONE____ZERO____FIVE____SEVEN____SIX______FOUR____SIX______ONE__ or gp_EGW__ZERO____SIX____THREE____NINE____NINE______FOUR____SIX______ONE__ or gp_EGW__ZERO____ONE____TWO____EIGHT____EIGHT______FOUR____SIX______ONE__ or gp_EGV__NINE____FIVE____TWO____NINE____EIGHT______FOUR____SIX______ONE__ or gp_EGW__ZERO____FOUR____SEVEN____FOUR____SIX______FOUR____SIX______ONE__ or gp_EGV__NINE____SIX____SEVEN____SIX____ZERO______FOUR____SIX______ONE__ or gp_EGV__NINE____SIX____FOUR____SIX____FIVE______FOUR____SIX______ONE__ or gp_EGV__NINE____ONE____TWO____FOUR____ONE______FOUR____SIX______ONE__ or gp_EGV__NINE____SEVEN____TWO____NINE____NINE______FOUR____SIX______ONE__ or gp_EGV__NINE____FOUR____THREE____NINE____ONE______FOUR____SIX______ONE__ or gp_EGW__ZERO____TWO____TWO____ZERO____ZERO______FOUR____SIX______ONE__ or gp_EGW__ZERO____SEVEN____TWO____SIX____ZERO______FOUR____SIX______ONE__ or gp_EGW__ONE____THREE____FOUR____FOUR____TWO______FOUR____SIX______ONE__ or gp_EGW__ONE____FIVE____TWO____TWO____THREE______FOUR____SIX______ONE__ or gp_EGV__NINE____EIGHT____FIVE____TWO____EIGHT______FOUR____SIX______ONE__ or gp_EGV__NINE____THREE____TWO____TWO____NINE______FOUR____SIX______ONE__ or gp_EGV__NINE____NINE____TWO____FIVE____FOUR______FOUR____SIX______ONE__ or gp_EGW__ONE____TWO____SIX____EIGHT____ZERO______FOUR____SIX______ONE__ or gp_EGV__NINE____FOUR____TWO____FIVE____FIVE______FOUR____SIX______ONE__ or gp_EGW__ONE____FOUR____SEVEN____ONE____TWO______FOUR____SIX______ONE__ or gp_EGV__NINE____TWO____THREE____EIGHT____FIVE______FOUR____SIX______ONE__ or gp_EGV__NINE____NINE____NINE____ZERO____THREE______FOUR____SIX______ONE__ or gp_EGW__ONE____FOUR____SEVEN____EIGHT____NINE______FOUR____SIX______ONE__ or gp_EGW__ZERO____SEVEN____ONE____EIGHT____THREE______FOUR____SIX______ONE__ or gp_EGV__NINE____EIGHT____FIVE____FOUR____THREE______FOUR____SIX______ONE__ or gp_EGW__ZERO____TWO____ONE____TWO____TWO______FOUR____SIX______ONE__ or gp_EGW__ONE____ONE____ONE____SIX____ZERO______FOUR____SIX______ONE__ or gp_EGV__NINE____SIX____FIVE____EIGHT____THREE______FOUR____SIX______ONE__ or gp_EGV__NINE____FIVE____THREE____TWO____EIGHT______FOUR____SIX______ONE__ or gp_EGW__ONE____TWO____SIX____THREE____NINE______FOUR____SIX______ONE__ or gp_EGW__ONE____THREE____THREE____ZERO____EIGHT______FOUR____SIX______ONE__ or gp_EGV__NINE____TWO____ZERO____ZERO____FOUR______FOUR____SIX______ONE__ or gp_EGW__ZERO____TWO____FIVE____THREE____TWO______FOUR____SIX______ONE__ or gp_EGV__NINE____EIGHT____TWO____SIX____SIX______FOUR____SIX______ONE__ or gp_EGV__NINE____TWO____NINE____NINE____ONE______FOUR____SIX______ONE__ or gp_EGV__NINE____FOUR____SIX____ONE____NINE______FOUR____SIX______ONE__ or gp_EGV__NINE____EIGHT____SIX____TWO____EIGHT______FOUR____SIX______ONE__ or gp_EGW__ZERO____ZERO____FIVE____FOUR____SIX______FOUR____SIX______ONE__ or gp_EGV__NINE____SIX____NINE____TWO____ZERO______FOUR____SIX______ONE__ or gp_EGW__ZERO____FIVE____SIX____THREE____THREE______FOUR____SIX______ONE__ or gp_EGV__NINE____SIX____ZERO____SEVEN____FOUR______FOUR____SIX______ONE__ or gp_EGW__ZERO____SIX____NINE____TWO____FOUR______FOUR____SIX______ONE__ or gp_EGV__NINE____THREE____TWO____SEVEN____EIGHT______FOUR____SIX______ONE__ or gp_EGW__ZERO____SIX____THREE____EIGHT____TWO______FOUR____SIX______ONE__ or gp_EGW__ONE____ZERO____THREE____FOUR____THREE______FOUR____SIX______ONE__ or gp_EGV__NINE____TWO____THREE____TWO____ONE______FOUR____SIX______ONE__ or gp_EGV__NINE____SEVEN____FIVE____EIGHT____SEVEN______FOUR____SIX______ONE__ or gp_EGW__ZERO____FOUR____TWO____SIX____THREE______FOUR____SIX______ONE__ or gp_EGW__ZERO____SIX____NINE____ZERO____FIVE______FOUR____SIX______ONE__ or gp_EGV__NINE____SEVEN____SEVEN____NINE____EIGHT______FOUR____SIX______ONE__ or gp_EGW__ONE____TWO____ZERO____EIGHT____ONE______FOUR____SIX______ONE__ or gp_EGW__ONE____FIVE____THREE____ZERO____NINE______FOUR____SIX______ONE__ or gp_EGV__NINE____FIVE____SIX____FOUR____ZERO______FOUR____SIX______ONE__ or gp_EGW__ONE____ONE____ONE____THREE____FOUR______FOUR____SIX______ONE__ or gp_EGW__ONE____FOUR____SIX____ZERO____SIX______FOUR____SIX______ONE__ or gp_EGV__NINE____ONE____THREE____SIX____ONE______FOUR____SIX______ONE__ or gp_EGW__ONE____ZERO____NINE____EIGHT____NINE______FOUR____SIX______ONE__ or gp_EGW__ZERO____NINE____ZERO____EIGHT____TWO______FOUR____SIX______ONE__ or gp_EGV__NINE____FIVE____TWO____SEVEN____EIGHT______FOUR____SIX______ONE__ or gp_EGV__NINE____SEVEN____THREE____ONE____NINE______FOUR____SIX______ONE__ or gp_EGW__ONE____ONE____ZERO____NINE____SIX______FOUR____SIX______ONE__ or gp_EGW__ONE____ZERO____SEVEN____THREE____FIVE______FOUR____SIX______ONE__ or gp_EGV__NINE____SIX____EIGHT____SIX____NINE______FOUR____SIX______ONE__ or gp_EGW__ONE____TWO____FOUR____TWO____SIX______FOUR____SIX______ONE__ or gp_EGV__NINE____EIGHT____SIX____TWO____FIVE______FOUR____SIX______ONE__ or gp_EGW__ZERO____FOUR____EIGHT____FIVE____TWO______FOUR____SIX______ONE__ or gp_EGW__ZERO____SEVEN____EIGHT____FIVE____SEVEN______FOUR____SIX______ONE__ or gp_EGV__NINE____ONE____EIGHT____ZERO____ZERO______FOUR____SIX______ONE__ or gp_EGW__ZERO____EIGHT____TWO____ONE____NINE______FOUR____SIX______ONE__ or gp_EGV__NINE____FIVE____ZERO____SEVEN____THREE______FOUR____SIX______ONE__ or gp_EGW__ZERO____SEVEN____FIVE____TWO____SEVEN______FOUR____SIX______ONE__ or gp_EGV__NINE____EIGHT____TWO____SEVEN____SIX______FOUR____SIX______ONE__ or gp_EGV__NINE____SIX____FOUR____SEVEN____ONE______FOUR____SIX______ONE__ or gp_EGV__NINE____EIGHT____EIGHT____SIX____NINE______FOUR____SIX______ONE__ or gp_EGW__ZERO____SEVEN____TWO____SIX____SEVEN______FOUR____SIX______ONE__ or gp_EGV__NINE____FOUR____THREE____NINE____SIX______FOUR____SIX______ONE__ or gp_EGV__NINE____SIX____THREE____FIVE____TWO______FOUR____SIX______ONE__ or gp_EGW__ONE____ONE____TWO____SEVEN____EIGHT______FOUR____SIX______ONE__ or gp_EGV__NINE____ONE____ONE____FIVE____ZERO______FOUR____SIX______ONE__ or gp_EGW__ZERO____ZERO____FIVE____NINE____EIGHT______FOUR____SIX______ONE__ or gp_EGW__ZERO____SIX____TWO____ONE____NINE______FOUR____SIX______ONE__ or gp_EGV__NINE____SEVEN____THREE____NINE____ONE______FOUR____SIX______ONE__ or gp_EGV__NINE____SIX____FOUR____TWO____EIGHT______FOUR____SIX______ONE__ or gp_EGW__ONE____ONE____EIGHT____NINE____EIGHT______FOUR____SIX______ONE__ or gp_EGW__ZERO____ONE____THREE____FOUR____FOUR______FOUR____SIX______ONE__ or gp_EGW__ONE____THREE____FOUR____NINE____TWO______FOUR____SIX______ONE__ or gp_EGV__NINE____FOUR____NINE____THREE____FOUR______FOUR____SIX______ONE__ or gp_EGW__ZERO____EIGHT____SEVEN____FIVE____TWO______FOUR____SIX______ONE__ or gp_EGV__NINE____THREE____TWO____EIGHT____ONE______FOUR____SIX______ONE__ or gp_EGV__NINE____NINE____FIVE____EIGHT____NINE______FOUR____SIX______ONE__ or gp_EGV__NINE____THREE____FOUR____FOUR____THREE______FOUR____SIX______ONE__ or gp_EGV__NINE____SEVEN____FOUR____NINE____SEVEN______FOUR____SIX______ONE__ or gp_EGW__ZERO____EIGHT____ONE____NINE____THREE______FOUR____SIX______ONE__ or gp_EGW__ONE____ZERO____THREE____ZERO____ONE______FOUR____SIX______ONE__ or gp_EGV__NINE____SEVEN____FIVE____EIGHT____THREE______FOUR____SIX______ONE__ or gp_EGW__ZERO____THREE____ONE____ONE____ZERO______FOUR____SIX______ONE__ or gp_EGW__ZERO____TWO____THREE____TWO____ZERO______FOUR____SIX______ONE__ or gp_EGW__ONE____THREE____EIGHT____FOUR____THREE______FOUR____SIX______ONE__ or gp_EGW__ONE____TWO____FIVE____ONE____FOUR______FOUR____SIX______ONE__ or gp_EGW__ZERO____EIGHT____FIVE____THREE____THREE______FOUR____SIX______ONE__ or gp_EGV__NINE____SEVEN____FOUR____ZERO____ONE______FOUR____SIX______ONE__ or gp_EGW__ONE____ZERO____SEVEN____ONE____EIGHT______FOUR____SIX______ONE__ or gp_EGW__ZERO____ZERO____SIX____EIGHT____THREE______FOUR____SIX______ONE__ or gp_EGW__ZERO____NINE____TWO____SIX____NINE______FOUR____SIX______ONE__ or gp_EGV__NINE____ONE____FOUR____FIVE____SIX______FOUR____SIX______ONE__ or gp_EGV__NINE____SEVEN____NINE____ZERO____THREE______FOUR____SIX______ONE__ or gp_EGV__NINE____EIGHT____FOUR____SEVEN____FOUR______FOUR____SIX______ONE__ or gp_EGW__ZERO____EIGHT____ZERO____THREE____ONE______FOUR____SIX______ONE__ or gp_EGW__ZERO____SEVEN____ONE____FOUR____ONE______FOUR____SIX______ONE__ or gp_EGW__ONE____ONE____THREE____ZERO____ONE______FOUR____SIX______ONE__ or gp_EGV__NINE____FIVE____SIX____FIVE____EIGHT______FOUR____SIX______ONE__ or gp_EGW__ZERO____FIVE____FIVE____ZERO____THREE______FOUR____SIX______ONE__ or gp_EGV__NINE____ONE____SIX____SEVEN____NINE______FOUR____SIX______ONE__ or gp_EGW__ONE____THREE____SIX____NINE____ZERO______FOUR____SIX______ONE__ or gp_EGW__ZERO____ONE____TWO____THREE____SIX______FOUR____SIX______ONE__ or gp_EGW__ONE____TWO____SIX____FIVE____FOUR______FOUR____SIX______ONE__ or gp_EGW__ZERO____EIGHT____FOUR____THREE____FOUR______FOUR____SIX______ONE__ or gp_EGV__NINE____THREE____FOUR____ZERO____ONE______FOUR____SIX______ONE__ or gp_EGV__NINE____FIVE____FIVE____TWO____EIGHT______FOUR____SIX______ONE__ or gp_EGV__NINE____THREE____TWO____FOUR____ZERO______FOUR____SIX______ONE__ or gp_EGV__NINE____ONE____FOUR____ZERO____FOUR______FOUR____SIX______ONE__ or gp_EGW__ONE____TWO____FOUR____NINE____ZERO______FOUR____SIX______ONE__ or gp_EGW__ZERO____THREE____TWO____SIX____SEVEN______FOUR____SIX______ONE__ or gp_EGW__ONE____FOUR____TWO____SEVEN____ONE______FOUR____SIX______ONE__ or gp_EGW__ZERO____NINE____ONE____TWO____EIGHT______FOUR____SIX______ONE__ or gp_EGW__ZERO____FIVE____ONE____SEVEN____NINE______FOUR____SIX______ONE__ or gp_EGV__NINE____THREE____EIGHT____SIX____ZERO______FOUR____SIX______ONE__ or gp_EGW__ZERO____NINE____FOUR____SEVEN____EIGHT______FOUR____SIX______ONE__ or gp_EGW__ZERO____ONE____SIX____EIGHT____FIVE______FOUR____SIX______ONE__ or gp_EGW__ONE____ZERO____FOUR____FIVE____NINE______FOUR____SIX______ONE__ or gp_EGW__ZERO____SIX____ZERO____SIX____FIVE______FOUR____SIX______ONE__ or gp_EGW__ZERO____ZERO____ZERO____FOUR____NINE______FOUR____SIX______ONE__ or gp_EGV__NINE____NINE____EIGHT____SEVEN____FOUR______FOUR____SIX______ONE__ or gp_EGW__ZERO____NINE____ONE____ZERO____EIGHT______FOUR____SIX______ONE__ or gp_EGW__ZERO____EIGHT____TWO____THREE____FIVE______FOUR____SIX______ONE__ or gp_EGW__ZERO____THREE____NINE____EIGHT____FIVE______FOUR____SIX______ONE__ or gp_EGW__ZERO____THREE____ONE____FOUR____SIX______FOUR____SIX______ONE__ or gp_EGW__ZERO____ONE____NINE____FOUR____SEVEN______FOUR____SIX______ONE__ or gp_EGW__ONE____ONE____ONE____ONE____SEVEN______FOUR____SIX______ONE__ or gp_EGV__NINE____EIGHT____SIX____TWO____SEVEN______FOUR____SIX______ONE__ or gp_EGV__NINE____EIGHT____TWO____SEVEN____SEVEN______FOUR____SIX______ONE__ or gp_EGV__NINE____THREE____NINE____FOUR____FIVE______FOUR____SIX______ONE__ or gp_EGW__ONE____FIVE____ONE____TWO____EIGHT______FOUR____SIX______ONE__ or gp_EGW__ZERO____SIX____THREE____EIGHT____THREE______FOUR____SIX______ONE__ or gp_EGV__NINE____SIX____SIX____TWO____NINE______FOUR____SIX______ONE__ or gp_EGW__ZERO____THREE____FOUR____NINE____TWO______FOUR____SIX______ONE__ or gp_EGV__NINE____FOUR____NINE____TWO____EIGHT______FOUR____SIX______ONE__ or gp_EGW__ONE____ONE____SEVEN____NINE____TWO______FOUR____SIX______ONE__ or gp_EGW__ONE____ONE____FOUR____THREE____NINE______FOUR____SIX______ONE__ or gp_EGW__ZERO____SEVEN____SIX____ONE____SIX______FOUR____SIX______ONE__ or gp_EGV__NINE____SIX____ONE____SEVEN____ONE______FOUR____SIX______ONE__ or gp_EGW__ONE____ONE____FOUR____THREE____ZERO______FOUR____SIX______ONE__ or gp_EGW__ZERO____FOUR____EIGHT____FIVE____THREE______FOUR____SIX______ONE__ or gp_EGW__ZERO____FIVE____THREE____FOUR____ONE______FOUR____SIX______ONE__ or gp_EGW__ONE____TWO____SEVEN____NINE____FOUR______FOUR____SIX______ONE__ or gp_EGV__NINE____NINE____TWO____FIVE____FIVE______FOUR____SIX______ONE__ or gp_EGV__NINE____FOUR____ZERO____SIX____FOUR______FOUR____SIX______ONE__ or gp_EGW__ONE____FOUR____SIX____FOUR____SIX______FOUR____SIX______ONE__ or gp_EGW__ZERO____ZERO____SEVEN____ONE____TWO______FOUR____SIX______ONE__ or gp_EGW__ZERO____TWO____TWO____FOUR____EIGHT______FOUR____SIX______ONE__ or gp_EGW__ZERO____ONE____TWO____ZERO____TWO______FOUR____SIX______ONE__ or gp_EGW__ONE____TWO____THREE____SIX____ONE______FOUR____SIX______ONE__ or gp_EGW__ONE____THREE____FOUR____NINE____FOUR______FOUR____SIX______ONE__ or gp_EGV__NINE____FOUR____FIVE____SEVEN____SEVEN______FOUR____SIX______ONE__ or gp_EGW__ZERO____ZERO____FIVE____SEVEN____ONE______FOUR____SIX______ONE__ or gp_EGV__NINE____SEVEN____FOUR____TWO____NINE______FOUR____SIX______ONE__ or gp_EGW__ZERO____THREE____ONE____NINE____THREE______FOUR____SIX______ONE__ or gp_EGW__ZERO____EIGHT____FOUR____EIGHT____ZERO______FOUR____SIX______ONE__ or gp_EGW__ONE____FIVE____ZERO____FIVE____NINE______FOUR____SIX______ONE__ or gp_EGW__ZERO____ZERO____TWO____FIVE____FIVE______FOUR____SIX______ONE__ or gp_EGW__ONE____ZERO____ZERO____FIVE____THREE______FOUR____SIX______ONE__ or gp_EGV__NINE____SIX____SIX____TWO____ONE______FOUR____SIX______ONE__ or gp_EGW__ONE____THREE____THREE____SIX____THREE______FOUR____SIX______ONE__ or gp_EGW__ONE____TWO____THREE____TWO____ZERO______FOUR____SIX______ONE__ or gp_EGV__NINE____THREE____ONE____ZERO____FOUR______FOUR____SIX______ONE__ or gp_EGW__ZERO____SEVEN____EIGHT____ONE____SIX______FOUR____SIX______ONE__ or gp_EGV__NINE____TWO____FIVE____SEVEN____TWO______FOUR____SIX______ONE__ or gp_EGV__NINE____THREE____TWO____ZERO____SEVEN______FOUR____SIX______ONE__ or gp_EGV__NINE____SEVEN____FIVE____FOUR____THREE______FOUR____SIX______ONE__ or gp_EGV__NINE____SIX____ZERO____TWO____ONE______FOUR____SIX______ONE__ or gp_EGW__ONE____THREE____FIVE____NINE____ZERO______FOUR____SIX______ONE__ or gp_EGV__NINE____TWO____NINE____ZERO____FOUR______FOUR____SIX______ONE__ or gp_EGV__NINE____ONE____FIVE____THREE____THREE______FOUR____SIX______ONE__ or gp_EGW__ZERO____SIX____SEVEN____NINE____THREE______FOUR____SIX______ONE__ or gp_EGW__ZERO____THREE____THREE____SIX____FOUR______FOUR____SIX______ONE__ or gp_EGW__ONE____TWO____NINE____SIX____TWO______FOUR____SIX______ONE__ or gp_EGV__NINE____THREE____SEVEN____TWO____EIGHT______FOUR____SIX______ONE__ or gp_EGV__NINE____TWO____ONE____ONE____THREE______FOUR____SIX______ONE__ or gp_EGV__NINE____THREE____THREE____FIVE____THREE______FOUR____SIX______ONE__ or gp_EGV__NINE____EIGHT____ONE____ONE____SEVEN______FOUR____SIX______ONE__ or gp_EGW__ZERO____TWO____SIX____SIX____NINE______FOUR____SIX______ONE__ or gp_EGW__ONE____ONE____EIGHT____TWO____ZERO______FOUR____SIX______ONE__ or gp_EGW__ZERO____ONE____FOUR____THREE____FIVE______FOUR____SIX______ONE__ or gp_EGV__NINE____SIX____SIX____THREE____EIGHT______FOUR____SIX______ONE__ or gp_EGW__ZERO____FIVE____SIX____THREE____NINE______FOUR____SIX______ONE__ or gp_EGW__ZERO____FOUR____THREE____TWO____EIGHT______FOUR____SIX______ONE__ or gp_EGW__ONE____ONE____ZERO____EIGHT____FOUR______FOUR____SIX______ONE__ or gp_EGV__NINE____TWO____SIX____SIX____FIVE______FOUR____SIX______ONE__ or gp_EGV__NINE____SIX____TWO____FOUR____TWO______FOUR____SIX______ONE__ or gp_EGW__ZERO____SIX____SIX____SEVEN____ZERO______FOUR____SIX______ONE__ or gp_EGW__ZERO____NINE____ZERO____THREE____THREE______FOUR____SIX______ONE__ or gp_EGW__ZERO____SEVEN____FOUR____FOUR____EIGHT______FOUR____SIX______ONE__

Subsystem: pyrimidine deoxyribonucleotides biosynthesis from CTP